Pathway: Biosynthesis of secondary metabolites - Acidobacterium capsulatum (part 2 of 2)
KEGG pathway aca01110
Organism: Acidobacterium capsulatum (Prokaryotes > Bacteria > Acidobacteriota > Acidobacterium)
The steps and any description are KEGG's general ones. This genome's genes are matched to them by orthology.

[Further reactions]
  Acetyl-CoA <=> Malonyl-CoA. ATP + Acetyl-CoA + HCO3- <=> ADP + Orthophosphate + Malonyl-CoA (R00742, EC 6.4.1.2). Catalysed by acetyl-CoA carboxylase, biotin carboxylase subunit: accC (ACP_0131), ACP_2134; acetyl-CoA carboxylase carboxyl transferase subunit alpha: accA (ACP_2464); acetyl-CoA carboxylase carboxyl transferase subunit beta: accD (ACP_2265); acetyl-CoA carboxylase biotin carboxyl carrier protein: accB (ACP_0129).
  Acetaldehyde <=> Acetate. Acetaldehyde + NAD+ + H2O <=> Acetate + NADH + H+ (R00710, EC 1.2.1.3). Catalysed by aldehyde dehydrogenase (NAD+): ACP_3483.
  Acetate <=> Acetyl-CoA. ATP + Acetate + CoA <=> AMP + Diphosphate + Acetyl-CoA (R00235, EC 6.2.1.1). Catalysed by acetyl-CoA synthetase: acsA (ACP_2811).
  Propanoyl-CoA + Acetyl-CoA <=> 2-Methylacetoacetyl-CoA. Propanoyl-CoA + Acetyl-CoA <=> CoA + 2-Methylacetoacetyl-CoA (R00927, EC 2.3.1.16). Catalysed by acetyl-CoA acyltransferase: ACP_2819.
  cis-beta-D-Glucosyl-2-hydroxycinnamate <=> cis-2-Hydroxycinnamate. cis-beta-D-Glucosyl-2-hydroxycinnamate + H2O <=> cis-2-Hydroxycinnamate + D-Glucose (R04998, EC 3.2.1.21). Catalysed by beta-glucosidase: ACP_0020, bxlB1 (ACP_1071), ACP_2108, bxlB2 (ACP_2412), bxlB (ACP_2415), cbg-1 (ACP_2957).
  Malonyl-CoA <=> Dodecanoyl-[acyl-carrier protein]. Malonyl-CoA + Acetyl-CoA <=> Dodecanoyl-[acyl-carrier protein] (R11671). Catalysed by 3-oxoacyl-[acyl-carrier protein] reductase: ACP_1727, ACP_1792, ACP_2458, fabG (ACP_3303), ACP_3397; enoyl-[acyl-carrier protein] reductase I: fabI (ACP_1013); [acyl-carrier-protein] S-malonyltransferase: fabD.
  L-Aspartate <=> Oxaloacetate. L-Aspartate + 2-Oxoglutarate <=> Oxaloacetate + L-Glutamate (R00355, EC 2.6.1.1). Catalysed by aspartate aminotransferase: aspC, ACP_3309.
  Oxaloacetate <=> Phosphoenolpyruvate. ATP + Oxaloacetate <=> ADP + Phosphoenolpyruvate + CO2 (R00341, EC 4.1.1.49). Catalysed by phosphoenolpyruvate carboxykinase (ATP): pckA (ACP_2868).
  Pyruvate <=> Phosphoenolpyruvate. ATP + Pyruvate <=> ADP + Phosphoenolpyruvate (R00200, EC 2.7.1.40). Catalysed by pyruvate kinase: pyk (ACP_1882).
  Pyruvate <=> Acetyl-CoA. Pyruvate + CoA + NAD+ <=> Acetyl-CoA + CO2 + NADH + H+ (R00209, EC 1.2.1.104). Catalysed by pyruvate dehydrogenase E1 component: ACP_0355; dihydrolipoyl dehydrogenase: lpdA; pyruvate dehydrogenase E2 component (dihydrolipoyllysine-residue acetyltransferase): ACP_2354.
  Pyruvate <=> Acetyl-CoA. 2 Reduced ferredoxin + Acetyl-CoA + CO2 + 2 H+ <=> 2 Oxidized ferredoxin + Pyruvate + CoA (R01196, EC 1.2.7.1, 1.2.7.11). Catalysed by 2-oxoglutarate/2-oxoacid ferredoxin oxidoreductase subunit alpha: ACP_0328; 2-oxoglutarate/2-oxoacid ferredoxin oxidoreductase subunit beta: ACP_0329; pyruvate-ferredoxin/flavodoxin oxidoreductase: ACP_2686.
  4-Coumarate <=> 4-Hydroxystyrene. 4-Coumarate <=> 4-Hydroxystyrene + CO2 (R02952, EC 4.1.1.102). Catalysed by flavin prenyltransferase: ubiX.
  Sinapyl alcohol <=> Syringyl lignin (R03919, EC 1.11.1.21). Catalysed by catalase-peroxidase: katG (ACP_0213).
  3,4-Dihydroxy-L-phenylalanine <=> Dopamine. 3,4-Dihydroxy-L-phenylalanine <=> Dopamine + CO2 (R02080, EC 4.1.1.28). Catalysed by aromatic-L-amino-acid/L-tryptophan decarboxylase: ddc.
  L-Tyrosine <=> 3-(4-Hydroxyphenyl)pyruvate. L-Tyrosine + 2-Oxoglutarate <=> 3-(4-Hydroxyphenyl)pyruvate + L-Glutamate (R00734, EC 2.6.1.1, 2.6.1.9). Catalysed by aspartate aminotransferase: aspC, ACP_3309; histidinol-phosphate aminotransferase: hisC.
  L-Tyrosine <=> Tyramine. L-Tyrosine <=> Tyramine + CO2 (R00736, EC 4.1.1.25, 4.1.1.28). Catalysed by aromatic-L-amino-acid/L-tryptophan decarboxylase: ddc; tyrosine decarboxylase / aspartate 1-decarboxylase: ACP_2295.
  Coniferyl alcohol <=> Guaiacyl lignin (R02596, EC 1.11.1.21). Catalysed by catalase-peroxidase: katG.
  4-Coumaryl alcohol <=> p-Hydroxyphenyl lignin (R04007, EC 1.11.1.21). Catalysed by catalase-peroxidase: katG.
  Dimethylallyl diphosphate <=> tRNA containing 6-isopentenyladenosine. Dimethylallyl diphosphate + tRNA adenine <=> Diphosphate + tRNA containing 6-isopentenyladenosine (R01122, EC 2.5.1.75). Catalysed by tRNA dimethylallyltransferase: miaA (ACP_1912).
  Dimethylallyl diphosphate <=> 1-Hydroxy-2-methyl-2-butenyl 4-diphosphate. Dimethylallyl diphosphate + 2 Oxidized ferredoxin + H2O <=> 1-Hydroxy-2-methyl-2-butenyl 4-diphosphate + 2 Reduced ferredoxin + 2 H+ (R08210, EC 1.17.7.4). Catalysed by 4-hydroxy-3-methylbut-2-en-1-yl diphosphate reductase: ispH.
  Chorismate <=> 3-[(1-Carboxyvinyl)oxy]benzoate. Chorismate <=> 3-[(1-Carboxyvinyl)oxy]benzoate + H2O (R10666, EC 4.2.1.151). Catalysed by chorismate dehydratase: ACP_3417.
  3-[(1-Carboxyvinyl)oxy]benzoate <=> 6-Amino-6-deoxyfutalosine. S-Adenosyl-L-methionine + 3-[(1-Carboxyvinyl)oxy]benzoate + H2O <=> 6-Amino-6-deoxyfutalosine + L-Methionine + HCO3- (R10667, EC 2.5.1.120). Catalysed by aminodeoxyfutalosine synthase: ACP_0913.
  Dehypoxanthine futalosine <=> Cyclic dehypoxanthine futalosine. Dehypoxanthine futalosine + S-Adenosyl-L-methionine <=> Cyclic dehypoxanthine futalosine + 5'-Deoxyadenosine + L-Methionine (R08588, EC 1.21.98.1). Catalysed by cyclic dehypoxanthinyl futalosine synthase: ACP_1642.
  Cyclic dehypoxanthine futalosine <=> 1,4-Dihydroxy-6-naphthoate. Cyclic dehypoxanthine futalosine <=> 1,4-Dihydroxy-6-naphthoate + Glycerone (R08589, EC 4.1.99.29). Catalysed by 5,8-dihydroxy-2-naphthoate synthase: ACP_0136.
  Menaquinone <=> Menaquinol. Menaquinone + H+ + NADH <=> Menaquinol + NAD+ (R02964, EC 1.6.5.2). Catalysed by NAD(P)H dehydrogenase (quinone): ACP_3320.
  6-Amino-6-deoxyfutalosine <=> Futalosine. 6-Amino-6-deoxyfutalosine + H2O <=> Futalosine + Ammonia (R10695, EC 3.5.4.40). Catalysed by aminodeoxyfutalosine deaminase: add (ACP_2020).
  Phylloquinol <=> Phylloquinone. Phylloquinone + NADH + H+ <=> Phylloquinol + NAD+ (R03816, EC 1.6.5.2). Catalysed by NAD(P)H dehydrogenase (quinone): ACP_3320.
  2-Oxoglutarate <=> Succinyl-CoA. 2 Reduced ferredoxin + Succinyl-CoA + CO2 + 2 H+ <=> 2 Oxidized ferredoxin + 2-Oxoglutarate + CoA (R01197, EC 1.2.7.11, 1.2.7.3). Catalysed by 2-oxoglutarate/2-oxoacid ferredoxin oxidoreductase subunit alpha: ACP_0328; 2-oxoglutarate/2-oxoacid ferredoxin oxidoreductase subunit beta: ACP_0329.
  2-Oxoglutarate <=> Succinyl-CoA. 2-Oxoglutarate + CoA + NAD+ <=> Succinyl-CoA + CO2 + NADH + H+ (R08549, EC 1.2.1.105). Catalysed by 2-oxoglutarate dehydrogenase E1 component: sucA (ACP_0050); dihydrolipoyl dehydrogenase: lpdA.
  L-Glutamate <=> N-Acetyl-L-glutamate. Acetyl-CoA + L-Glutamate <=> CoA + N-Acetyl-L-glutamate (R00259, EC 2.3.1.1). Catalysed by glutamate N-acetyltransferase / amino-acid N-acetyltransferase: argJ (ACP_0361).
  N-Acetyl-L-glutamate <=> N-Acetyl-L-glutamate 5-phosphate. ATP + N-Acetyl-L-glutamate <=> ADP + N-Acetyl-L-glutamate 5-phosphate (R02649, EC 2.7.2.8). Catalysed by acetylglutamate kinase: argB (ACP_2994).
  Uroporphyrinogen I <=> Coproporphyrinogen I. Uroporphyrinogen I <=> Coproporphyrinogen I + 4 CO2 (R04972, EC 4.1.1.37). Catalysed by uroporphyrinogen decarboxylase: hemE.
  Coproporphyrinogen III <=> Coproporphyrin III. Coproporphyrinogen III + 3 Oxygen <=> Coproporphyrin III + 3 Hydrogen peroxide (R04178, EC 1.3.3.15). Catalysed by protoporphyrinogen/coproporphyrinogen III oxidase: hemG1, hemG2.
  Protoporphyrin <=> Magnesium protoporphyrin. ATP + Protoporphyrin + Magnesium cation + H2O <=> ADP + Orthophosphate + Magnesium protoporphyrin + 2 H+ (R03877, EC 6.6.1.1). Catalysed by magnesium chelatase subunit I: ACP_1714.
  Heme <=> Heme O. Heme + H2O + trans,trans-Farnesyl diphosphate <=> Heme O + Diphosphate (R07411, EC 2.5.1.141). Catalysed by heme o synthase: cyoE (ACP_0953).
  Heme O <=> Heme A. Heme O + H2O + 2 Acceptor <=> Heme A + 2 Reduced acceptor (R07412, EC 1.17.99.9). Catalysed by heme a synthase: ACP_1239.
  3-Phospho-D-glycerate <=> 3-Phospho-D-glyceroyl phosphate. ATP + 3-Phospho-D-glycerate <=> ADP + 3-Phospho-D-glyceroyl phosphate (R01512, EC 2.7.2.3). Catalysed by phosphoglycerate kinase: pgk (ACP_0631).
  3-Phospho-D-glycerate <=> 3-Phosphonooxypyruvate. 3-Phospho-D-glycerate + NAD+ <=> 3-Phosphonooxypyruvate + NADH + H+ (R01513, EC 1.1.1.95). Catalysed by D-3-phosphoglycerate dehydrogenase / 2-oxoglutarate reductase: serA (ACP_2392).
  L-Serine <=> Pyruvate. L-Serine <=> Pyruvate + Ammonia (R00220, EC 4.3.1.17, 4.3.1.19). Catalysed by L-serine dehydratase: sdaA (ACP_2311); threonine dehydratase: ilvA (ACP_1401).
  L-Serine <=> O-Phospho-L-serine. O-Phospho-L-serine + H2O <=> L-Serine + Orthophosphate (R00582, EC 3.1.3.3). Catalysed by phosphoserine phosphatase: serB (ACP_3085).
  L-Homocysteine <=> L-Methionine. 5-Methyltetrahydrofolate + L-Homocysteine <=> Tetrahydrofolate + L-Methionine (R00946, EC 2.1.1.13). Catalysed by 5-methyltetrahydrofolate--homocysteine methyltransferase: metH (ACP_3337); methionine synthase / methylenetetrahydrofolate reductase (NADH): ACP_1004.
  2-(2'-Methylthio)ethylmalic acid <=> 3-(2'-Methylthio)ethylmalic acid (R08620, EC 4.2.1.170). Catalysed by 3-isopropylmalate/(R)-2-methylmalate dehydratase large subunit: leuC.
  2-Oxo-5-methylthiopentanoic acid <=> Homomethionine. 2-Oxo-5-methylthiopentanoic acid + L-Amino acid <=> Homomethionine + 2-Oxo acid (R08622, EC 2.6.1.-). Catalysed by branched-chain amino acid aminotransferase: ilvE.
  L-Homocysteine <=> L-Methionine. 5-Methyltetrahydropteroyltri-L-glutamate + L-Homocysteine <=> Tetrahydropteroyltri-L-glutamate + L-Methionine (R04405, EC 2.1.1.14). Catalysed by 5-methyltetrahydropteroyltriglutamate--homocysteine methyltransferase: metE (ACP_2931).
  L-Homocysteine <=> L-Methionine. S-Methyl-L-methionine + L-Homocysteine <=> 2 L-Methionine (R11063, EC 2.1.1.10). Catalysed by homocysteine S-methyltransferase: ACP_1392.
  D-Glycerate <=> 2-Phospho-D-glycerate. D-Glycerate + ATP <=> 2-Phospho-D-glycerate + ADP (R08572, EC 2.7.1.165). Catalysed by glycerate 2-kinase: ACP_0262.
  2-Phospho-D-glycerate <=> Phosphoenolpyruvate. 2-Phospho-D-glycerate <=> Phosphoenolpyruvate + H2O (R00658, EC 4.2.1.11). Catalysed by enolase 1/2/3: eno (ACP_0300).
  2-Phospho-D-glycerate <=> 3-Phospho-D-glycerate (R01518, EC 5.4.2.12). Catalysed by 2,3-bisphosphoglycerate-independent phosphoglycerate mutase: gpmI (ACP_0302).
  Ammonia <=> L-Glutamine. L-Glutamine + H2O <=> L-Glutamate + Ammonia (R00256, EC 3.5.1.2, 6.3.5.5). Catalysed by carbamoyl-phosphate synthase large subunit: carB; carbamoyl-phosphate synthase small subunit: carA; phosphoribosylformylglycinamidine synthase subunit PurQ / glutaminase: purQ (ACP_0725).
  L-Proline <=> (S)-1-Pyrroline-5-carboxylate. L-Proline + NAD+ <=> (S)-1-Pyrroline-5-carboxylate + NADH + H+ (R01248, EC 1.5.1.2). Catalysed by pyrroline-5-carboxylate reductase: proC (ACP_1238).
  L-Proline <=> (S)-1-Pyrroline-5-carboxylate. L-Proline + NADP+ <=> (S)-1-Pyrroline-5-carboxylate + NADPH + H+ (R01251, EC 1.5.1.2). Catalysed by pyrroline-5-carboxylate reductase: proC.
  L-Proline <=> (S)-1-Pyrroline-5-carboxylate. L-Proline + Quinone <=> (S)-1-Pyrroline-5-carboxylate + Hydroquinone (R01253, EC 1.5.5.2). Catalysed by proline dehydrogenase: ACP_1336.
  ATP + Glycerol <=> ADP + sn-Glycerol 3-phosphate (R00847, EC 2.7.1.30). Catalysed by glycerol kinase: glpK (ACP_0837).
  Links D-Glyceraldehyde and D-Glycerate. D-Glyceraldehyde + NAD+ + H2O <=> D-Glycerate + NADH + H+ (R01752, EC 1.2.1.3). Catalysed by aldehyde dehydrogenase (NAD+): ACP_3483.
  CDP-diacylglycerol <=> Phosphatidylserine. CDP-diacylglycerol + L-Serine <=> CMP + Phosphatidylserine (R01800, EC 2.7.8.8). Catalysed by CDP-diacylglycerol---serine O-phosphatidyltransferase: pssA (ACP_1017).
  Phosphatidylserine <=> Phosphatidylethanolamine. Phosphatidylserine <=> Phosphatidylethanolamine + CO2 (R02055, EC 4.1.1.65). Catalysed by phosphatidylserine decarboxylase: psd (ACP_1018).
  Phosphatidate <=> CDP-diacylglycerol. CTP + Phosphatidate <=> Diphosphate + CDP-diacylglycerol (R01799, EC 2.7.7.41). Catalysed by phosphatidate cytidylyltransferase: cdsA (ACP_1613).
  Phosphatidate <=> 1-Acyl-sn-glycerol 3-phosphate. Phosphatidate + CoA <=> 1-Acyl-sn-glycerol 3-phosphate + Acyl-CoA (R02241, EC 2.3.1.51). Catalysed by 1-acyl-sn-glycerol-3-phosphate acyltransferase: ACP_2170, ACP_3364.
  Phosphatidylcholine <=> 1,2-Diacyl-sn-glycerol. Phosphatidylcholine + H2O <=> 1,2-Diacyl-sn-glycerol + Choline phosphate (R01312, EC 3.1.4.3). Catalysed by phospholipase C: ACP_2725.
  Links 1,2-Diacyl-sn-glycerol and Sulfoquinovosyldiacylglycerol. UDP-6-sulfoquinovose + 1,2-Diacyl-sn-glycerol <=> Sulfoquinovosyldiacylglycerol + UDP (R06867). Catalysed by sulfoquinovosyltransferase: ACP_1360.
  Phosphatidylethanolamine <=> 1,2-Diacyl-sn-glycerol. Phosphatidylethanolamine + H2O <=> 1,2-Diacyl-sn-glycerol + Ethanolamine phosphate (R02052, EC 3.1.4.3). Catalysed by phospholipase C: ACP_2725.
  ADP <=> ATP. ATP + NDP <=> ADP + Nucleoside triphosphate (R00331, EC 2.7.4.6). Catalysed by nucleoside-diphosphate kinase: ndk (ACP_2617).
  N-Acetyl-L-glutamate 5-semialdehyde <=> N-Acetyl-L-glutamate 5-phosphate. N-Acetyl-L-glutamate 5-semialdehyde + Orthophosphate + NADP+ <=> N-Acetyl-L-glutamate 5-phosphate + NADPH + H+ (R03443, EC 1.2.1.38). Catalysed by N-acetyl-gamma-glutamyl-phosphate reductase: argC (ACP_2995).
  sn-Glycerol 3-phosphate <=> Glycerone phosphate. sn-Glycerol 3-phosphate + NAD+ <=> Glycerone phosphate + NADH + H+ (R00842, EC 1.1.1.94). Catalysed by glycerol-3-phosphate dehydrogenase (NAD(P)+): gpsA (ACP_3411).
  sn-Glycerol 3-phosphate <=> Glycerone phosphate. sn-Glycerol 3-phosphate + NADP+ <=> Glycerone phosphate + NADPH + H+ (R00844, EC 1.1.1.94). Catalysed by glycerol-3-phosphate dehydrogenase (NAD(P)+): gpsA.
  sn-Glycerol 3-phosphate <=> Glycerone phosphate. sn-Glycerol 3-phosphate + FAD <=> Glycerone phosphate + FADH2 (R00848, EC 1.1.5.3). Catalysed by glycerol-3-phosphate dehydrogenase: ACP_0838.
  sn-Glycerol 3-phosphate <=> 1-Acyl-sn-glycerol 3-phosphate. Acyl phosphate + sn-Glycerol 3-phosphate <=> 1-Acyl-sn-glycerol 3-phosphate + Orthophosphate (R12241, EC 2.3.1.275). Catalysed by acyl phosphate:glycerol-3-phosphate acyltransferase: plsY (ACP_3410).
  D-Ribulose 5-phosphate <=> D-Xylulose 5-phosphate (R01529, EC 5.1.3.1). Catalysed by ribulose-phosphate 3-epimerase: rpe (ACP_2585).
  2-Polyprenyl-6-methoxy-1,4-benzoquinone <=> 2-Polyprenyl-3-methyl-6-methoxy-1,4-benzoquinone. 2-Polyprenyl-6-methoxy-1,4-benzoquinone + S-Adenosyl-L-methionine <=> 2-Polyprenyl-3-methyl-6-methoxy-1,4-benzoquinone + S-Adenosyl-L-homocysteine (R08774). Catalysed by demethylmenaquinone methyltransferase / 2-methoxy-6-polyprenyl-1,4-benzoquinol methylase: ubiE.
  D-Fructose 6-phosphate <=> D-Fructose 1,6-bisphosphate. ATP + D-Fructose 6-phosphate <=> ADP + D-Fructose 1,6-bisphosphate (R00756, EC 2.7.1.11). Catalysed by ATP-dependent phosphofructokinase / diphosphate-dependent phosphofructokinase: pfkA1 (ACP_0125).
  D-Glyceraldehyde 3-phosphate <=> Glycerone phosphate (R01015, EC 5.3.1.1). Catalysed by triosephosphate isomerase (TIM): tpiA (ACP_0634).
  D-Glyceraldehyde 3-phosphate <=> 3-Phospho-D-glyceroyl phosphate. D-Glyceraldehyde 3-phosphate + Orthophosphate + NAD+ <=> 3-Phospho-D-glyceroyl phosphate + NADH + H+ (R01061, EC 1.2.1.12). Catalysed by glyceraldehyde 3-phosphate dehydrogenase (phosphorylating): gap (ACP_0629).
  D-Glyceraldehyde 3-phosphate + D-Fructose 6-phosphate <=> D-Erythrose 4-phosphate + D-Xylulose 5-phosphate. D-Fructose 6-phosphate + D-Glyceraldehyde 3-phosphate <=> D-Erythrose 4-phosphate + D-Xylulose 5-phosphate (R01067, EC 2.2.1.1). Catalysed by transketolase: tkt (ACP_2276).
  D-Glyceraldehyde 3-phosphate + Sedoheptulose 7-phosphate <=> D-Xylulose 5-phosphate + D-Ribose 5-phosphate. Sedoheptulose 7-phosphate + D-Glyceraldehyde 3-phosphate <=> D-Ribose 5-phosphate + D-Xylulose 5-phosphate (R01641, EC 2.2.1.1). Catalysed by transketolase: tkt.
  D-Ribose 5-phosphate <=> 5-Phospho-alpha-D-ribose 1-diphosphate. ATP + D-Ribose 5-phosphate <=> AMP + 5-Phospho-alpha-D-ribose 1-diphosphate (R01049, EC 2.7.6.1). Catalysed by ribose-phosphate pyrophosphokinase: ACP_2069.
  D-Ribose 5-phosphate <=> D-Ribulose 5-phosphate (R01056, EC 5.3.1.6). Catalysed by ribose 5-phosphate isomerase B: rpiB (ACP_2277).
  D-Glyceraldehyde 3-phosphate + Sedoheptulose 7-phosphate <=> D-Erythrose 4-phosphate + D-Fructose 6-phosphate. Sedoheptulose 7-phosphate + D-Glyceraldehyde 3-phosphate <=> D-Erythrose 4-phosphate + D-Fructose 6-phosphate (R08575, EC 2.2.1.2). Catalysed by transaldolase: ACP_0832, tal (ACP_2636).
  D-Fructose 6-phosphate <=> D-Fructose 1,6-bisphosphate. Diphosphate + D-Fructose 6-phosphate <=> Orthophosphate + D-Fructose 1,6-bisphosphate (R00764, EC 2.7.1.90). Catalysed by ATP-dependent phosphofructokinase / diphosphate-dependent phosphofructokinase: pfkA1.
  2-Oxoadipate <=> Glutaryl-CoA. 2-Oxoadipate + CoA + NAD+ <=> Glutaryl-CoA + CO2 + NADH + H+ (R01933, EC 1.2.1.-). Catalysed by dihydrolipoyl dehydrogenase: lpdA.
  Glutaryl-CoA <=> Crotonoyl-CoA. Glutaryl-CoA + Electron-transferring flavoprotein <=> Crotonoyl-CoA + Reduced electron-transferring flavoprotein + CO2 (R02488, EC 1.3.8.6). Catalysed by glutaryl-CoA dehydrogenase: gcdH (ACP_0176).
  Indole <=> L-Tryptophan. L-Serine + Indole <=> L-Tryptophan + H2O (R00674, EC 4.2.1.20). Catalysed by tryptophan synthase alpha chain: trpA; tryptophan synthase beta chain: trpB.
  L-Arginine <=> Urea + L-Ornithine. L-Arginine + H2O <=> L-Ornithine + Urea (R00551, EC 3.5.3.1). Catalysed by arginase: rocF (ACP_2205).
  L-Arginine <=> Agmatine. L-Arginine <=> Agmatine + CO2 (R00566, EC 4.1.1.19). Catalysed by arginine decarboxylase: ACP_1744.
  Agmatine <=> N-Carbamoylputrescine. Agmatine + H2O <=> N-Carbamoylputrescine + Ammonia (R01416, EC 3.5.3.12). Catalysed by agmatine deiminase: ACP_1746.
  Propanoyl-CoA <=> (S)-Methylmalonyl-CoA. ATP + Propanoyl-CoA + HCO3- <=> ADP + Orthophosphate + (S)-Methylmalonyl-CoA (R01859, EC 6.4.1.3). Catalysed by propionyl-CoA carboxylase beta subunit: pccB (ACP_1811).
  Prephenate <=> 3-(4-Hydroxyphenyl)pyruvate. Prephenate + NAD+ <=> 3-(4-Hydroxyphenyl)pyruvate + CO2 + NADH + H+ (R01728, EC 1.3.1.12). Catalysed by prephenate dehydrogenase: ACP_1766.
  Isocitrate <=> 2-Oxoglutarate. Isocitrate + NAD+ <=> 2-Oxoglutarate + CO2 + NADH + H+ (R00709, EC 1.1.1.41). Catalysed by isocitrate dehydrogenase (NAD+): ACP_1462.
  Isocitrate <=> Oxalosuccinate. Isocitrate + NADP+ <=> Oxalosuccinate + NADPH + H+ (R01899, EC 1.1.1.42). Catalysed by isocitrate dehydrogenase: icd1 (ACP_0089), icd2 (ACP_0990).
  Oxalosuccinate <=> 2-Oxoglutarate. Oxalosuccinate <=> 2-Oxoglutarate + CO2 (R00268, EC 1.1.1.42). Catalysed by isocitrate dehydrogenase: icd1, icd2.
  alpha-D-Glucose 6-phosphate <=> beta-D-Glucose 6-phosphate (R02739, EC 5.1.3.15, 5.3.1.9). Catalysed by glucose-6-phosphate 1-epimerase: ACP_1123; glucose-6-phosphate isomerase: pgi (ACP_1037).
  beta-D-Glucose 6-phosphate <=> D-Glucono-1,5-lactone 6-phosphate. beta-D-Glucose 6-phosphate + NADP+ <=> D-Glucono-1,5-lactone 6-phosphate + NADPH + H+ (R02736, EC 1.1.1.363, 1.1.1.49). Catalysed by glucose-6-phosphate 1-dehydrogenase: zwf1 (ACP_0572), zwf2 (ACP_2280).
  D-Glucono-1,5-lactone 6-phosphate <=> 6-Phospho-D-gluconate. D-Glucono-1,5-lactone 6-phosphate + H2O <=> 6-Phospho-D-gluconate (R02035, EC 3.1.1.31). Catalysed by 6-phosphogluconolactonase: pgl (ACP_2281); 6-phosphogluconolactonase: ACP_0031, ACP_1901, ACP_2951.
  6-Phospho-D-gluconate <=> D-Ribulose 5-phosphate. 6-Phospho-D-gluconate + NADP+ <=> D-Ribulose 5-phosphate + CO2 + NADPH + H+ (R01528, EC 1.1.1.44). Catalysed by 6-phosphogluconate dehydrogenase: gnd (ACP_2279).
  6-Phospho-D-gluconate <=> D-Ribulose 5-phosphate. 6-Phospho-D-gluconate + NAD+ <=> D-Ribulose 5-phosphate + CO2 + NADH + H+ (R10221, EC 1.1.1.343). Catalysed by 6-phosphogluconate dehydrogenase: gnd.
  beta-D-Glucose 6-phosphate <=> D-Glucono-1,5-lactone 6-phosphate. beta-D-Glucose 6-phosphate + NAD+ <=> D-Glucono-1,5-lactone 6-phosphate + NADH + H+ (R10907, EC 1.1.1.363). Catalysed by glucose-6-phosphate 1-dehydrogenase: zwf1, zwf2.
  alpha-D-Glucose 6-phosphate <=> beta-D-Fructose 6-phosphate (R02740, EC 5.3.1.9). Catalysed by glucose-6-phosphate isomerase: pgi.
  alpha-D-Glucose 6-phosphate <=> D-Fructose 6-phosphate (R13199, EC 5.3.1.9). Catalysed by glucose-6-phosphate isomerase: pgi.
  D-Glucose 6-phosphate <=> D-Glucose. ATP + D-Glucose <=> ADP + D-Glucose 6-phosphate (R00299, EC 2.7.1.2). Catalysed by glucokinase: glk (ACP_2282), ACP_2379; glucokinase: glcK (ACP_0788).
  D-Glucono-1,5-lactone <=> D-Gluconic acid. D-Glucono-1,5-lactone + H2O <=> D-Gluconic acid (R01519, EC 3.1.1.17). Catalysed by gluconolactonase: gnl (ACP_0195).
  D-Gluconic acid <=> 6-Phospho-D-gluconate. ATP + D-Gluconic acid <=> ADP + 6-Phospho-D-gluconate (R01737, EC 2.7.1.12). Catalysed by gluconokinase: ACP_0310.
  D-Glucose 6-phosphate <=> D-Fructose 6-phosphate (R00771, EC 5.3.1.9). Catalysed by glucose-6-phosphate isomerase: pgi.
  D-Glucose 6-phosphate <=> 1D-myo-Inositol 3-phosphate (R07324, EC 5.5.1.4). Catalysed by myo-inositol-1-phosphate synthase: ACP_0705.
  1D-myo-Inositol 3-phosphate <=> myo-Inositol. 1D-myo-Inositol 3-phosphate + H2O <=> myo-Inositol + Orthophosphate (R01187, EC 3.1.3.25). Catalysed by myo-inositol-1(or 4)-monophosphatase: ACP_0947.
  Starch <=> D-Glucose 1-phosphate. Starch + Orthophosphate <=> Amylose + D-Glucose 1-phosphate (R02111, EC 2.4.1.1). Catalysed by glycogen phosphorylase: agpA (ACP_2293); 4-alpha-glucanotransferase: malQ (ACP_1061).
  Starch <=> Maltose + Dextrin. Starch <=> Dextrin + Maltose (R02112, EC 3.2.1.1). Catalysed by maltose alpha-D-glucosyltransferase / alpha-amylase: ACP_0842.
  Maltodextrin <=> Maltose. Maltodextrin + H2O <=> Maltose (R11262, EC 3.2.1.1). Catalysed by maltose alpha-D-glucosyltransferase / alpha-amylase: ACP_0842.
  alpha,alpha-Trehalose <=> D-Glucose. alpha,alpha-Trehalose + H2O <=> 2 D-Glucose (R00010, EC 3.2.1.28). Catalysed by alpha,alpha-trehalase: ACP_2511.
  Succinate <=> Succinyl-CoA. ATP + Succinate + CoA <=> ADP + Orthophosphate + Succinyl-CoA (R00405, EC 6.2.1.5). Catalysed by succinyl-CoA synthetase alpha subunit: sucD (ACP_2614); succinyl-CoA synthetase beta subunit: ACP_2612.
  Succinate <=> Fumarate. Quinone + Succinate <=> Hydroquinone + Fumarate (R02164, EC 1.3.5.1). Catalysed by succinate dehydrogenase flavoprotein subunit: sdhA (ACP_0102); succinate dehydrogenase iron-sulfur subunit: ACP_0101; succinate dehydrogenase cytochrome b subunit: sdhC (ACP_0103).
  L-Threonine <=> Glycine. L-Threonine <=> Glycine + Acetaldehyde (R00751, EC 4.1.2.48). Catalysed by threonine aldolase: ltaE (ACP_0847).
  L-Threonine <=> 2-Oxobutanoate. L-Threonine <=> 2-Oxobutanoate + Ammonia (R00996, EC 4.3.1.19). Catalysed by threonine dehydratase: ilvA.
  Penicillin <=> 6-Aminopenicillanate. Penicillin + H2O <=> Carboxylate + 6-Aminopenicillanate (R02170, EC 3.5.1.11). Catalysed by penicillin G amidase: ACP_1657.
  Penicillin <=> Penicilloic acid. Penicillin + H2O <=> Penicilloic acid (R06363, EC 3.5.2.6). Catalysed by beta-lactamase class A: ACP_3424.
  Fe-coproporphyrin III <=> Coproporphyrin III. Fe-coproporphyrin III + 2 H+ <=> Coproporphyrin III + Fe2+ (R11329, EC 4.99.1.9). Catalysed by protoporphyrin/coproporphyrin ferrochelatase: hemH.
  Aminofructose 6-phosphate <=> Iminoerythrose 4-phosphate. Aminofructose 6-phosphate + D-Ribose 5-phosphate <=> Iminoerythrose 4-phosphate + Sedoheptulose 7-phosphate (R06590, EC 2.2.1.1). Catalysed by transketolase: tkt.
  4,4'-Diaponeurosporene <=> 4,4'-Diaponeurosporenic acid. 4,4'-Diaponeurosporene + 3 Reduced acceptor + 3 Oxygen <=> 4,4'-Diaponeurosporenic acid + 3 Acceptor + 4 H2O (R07654). Catalysed by diapolycopene oxygenase: ACP_2301.
  4,4'-Diapolycopene <=> 4,4'-Diapolycopenedial. 4,4'-Diapolycopene + 4 Reduced acceptor + 4 Oxygen <=> 4,4'-Diapolycopenedial + 4 Acceptor + 6 H2O (R09671, EC 1.14.99.44). Catalysed by diapolycopene oxygenase: ACP_2301.
  AMP <=> ADP. ATP + AMP <=> 2 ADP (R00127, EC 2.7.4.3). Catalysed by adenylate kinase: adk (ACP_1430).
  IMP <=> 1-(5'-Phosphoribosyl)-5-formamido-4-imidazolecarboxamide. IMP + H2O <=> 1-(5'-Phosphoribosyl)-5-formamido-4-imidazolecarboxamide (R01127, EC 3.5.4.10). Catalysed by phosphoribosylaminoimidazolecarboxamide formyltransferase / IMP cyclohydrolase: purH (ACP_3297).
  IMP <=> Xanthosine 5'-phosphate. IMP + NAD+ + H2O <=> Xanthosine 5'-phosphate + NADH + H+ (R01130, EC 1.1.1.205). Catalysed by IMP dehydrogenase: guaB (ACP_3315).
  Xanthosine 5'-phosphate <=> Xanthine. Xanthosine 5'-phosphate + Diphosphate <=> Xanthine + 5-Phospho-alpha-D-ribose 1-diphosphate (R02142, EC 2.4.2.8). Catalysed by hypoxanthine phosphoribosyltransferase: hpt (ACP_0161).
  Xanthosine <=> Xanthine. Xanthosine + Orthophosphate <=> Xanthine + alpha-D-Ribose 1-phosphate (R02297, EC 2.4.2.1). Catalysed by purine-nucleoside phosphorylase: punA (ACP_1721).
  L-Asparagine <=> L-Aspartate. L-Asparagine + H2O <=> L-Aspartate + Ammonia (R00485, EC 3.5.1.1). Catalysed by L-asparaginase / beta-aspartyl-peptidase: ACP_1906.
  Sulfate <=> Adenylyl sulfate. ATP + Sulfate <=> Diphosphate + Adenylyl sulfate (R00529, EC 2.7.7.4). Catalysed by sulfate adenylyltransferase subunit 1: cysN (ACP_1804); sulfate adenylyltransferase subunit 2: cysD (ACP_1805).
  L-Asparagine <=> L-Aspartate. ATP + L-Aspartate + L-Glutamine + H2O <=> AMP + Diphosphate + L-Asparagine + L-Glutamate (R00578, EC 6.3.5.4). Catalysed by asparagine synthase (glutamine-hydrolysing): asnB1 (ACP_1045), asnB2 (ACP_1820), ACP_3222.
  N-Acetylornithine <=> L-Ornithine. N-Acetylornithine + H2O <=> Acetate + L-Ornithine (R00669, EC 3.5.1.16). Catalysed by acetylornithine deacetylase: ACP_0861.
  Ethanol <=> Acetaldehyde. Ethanol + NADP+ <=> Acetaldehyde + NADPH + H+ (R00746, EC 1.1.1.2). Catalysed by alcohol dehydrogenase (NADP+): ACP_0203, ACP_1764.
  Ethanol <=> Acetaldehyde. Ethanol + NAD+ <=> Acetaldehyde + NADH + H+ (R00754, EC 1.1.1.1). Catalysed by alcohol dehydrogenase, propanol-preferring: ACP_0589, adh (ACP_3493).
  5-Phosphoribosylamine <=> 5-Phospho-alpha-D-ribose 1-diphosphate. 5-Phosphoribosylamine + Diphosphate + L-Glutamate <=> L-Glutamine + 5-Phospho-alpha-D-ribose 1-diphosphate + H2O (R01072, EC 2.4.2.14). Catalysed by amidophosphoribosyltransferase: purF (ACP_1390).
  L-Leucine <=> 4-Methyl-2-oxopentanoate. L-Leucine + 2-Oxoglutarate <=> 4-Methyl-2-oxopentanoate + L-Glutamate (R01090, EC 2.6.1.42). Catalysed by branched-chain amino acid aminotransferase: ilvE.
  Butanoyl-CoA <=> Crotonoyl-CoA. Butanoyl-CoA + FAD <=> FADH2 + Crotonoyl-CoA (R01175, EC 1.3.8.1). Catalysed by butyryl-CoA dehydrogenase: ACP_2397.
  alpha-D-Glucose <=> beta-D-Glucose (R01602, EC 5.1.3.3). Catalysed by aldose 1-epimerase: ACP_0795, ACP_2795.
  beta-D-Glucose <=> beta-D-Glucose 6-phosphate. ATP + beta-D-Glucose <=> ADP + beta-D-Glucose 6-phosphate (R01600, EC 2.7.1.2). Catalysed by glucokinase: glk, ACP_2379; glucokinase: glcK.
  beta-D-Glucose <=> beta-D-Glucose 6-phosphate. Polyphosphate + beta-D-Glucose <=> Polyphosphate + beta-D-Glucose 6-phosphate (R02187, EC 2.7.1.63). Catalysed by polyphosphate glucokinase: ACP_0683.
  alpha-D-Glucose <=> alpha-D-Glucose 6-phosphate. ATP + alpha-D-Glucose <=> ADP + alpha-D-Glucose 6-phosphate (R01786, EC 2.7.1.2). Catalysed by glucokinase: glk, ACP_2379; glucokinase: glcK.
  alpha-D-Glucose <=> alpha-D-Glucose 6-phosphate. Polyphosphate + alpha-D-Glucose <=> Polyphosphate + alpha-D-Glucose 6-phosphate (R02189, EC 2.7.1.63). Catalysed by polyphosphate glucokinase: ACP_0683.
  N-Acetylornithine <=> N-Acetyl-L-glutamate 5-semialdehyde. N-Acetylornithine + 2-Oxoglutarate <=> N-Acetyl-L-glutamate 5-semialdehyde + L-Glutamate (R02283, EC 2.6.1.11). Catalysed by acetylornithine/N-succinyldiaminopimelate aminotransferase: argD (ACP_2993).
  Prunasin <=> Mandelonitrile. Prunasin + H2O <=> Mandelonitrile + D-Glucose (R02558, EC 3.2.1.21). Catalysed by beta-glucosidase: ACP_0020, bxlB1, ACP_2108, bxlB2, bxlB, cbg-1.
  Prunasin <=> Amygdalin. Prunasin + D-Glucose <=> Amygdalin + H2O (R02985, EC 3.2.1.21). Catalysed by beta-glucosidase: ACP_0020, bxlB1, ACP_2108, bxlB2, bxlB, cbg-1.
  (S)-3-Hydroxybutanoyl-CoA <=> Crotonoyl-CoA. (S)-3-Hydroxybutanoyl-CoA <=> Crotonoyl-CoA + H2O (R03026, EC 4.2.1.150). Catalysed by short-chain-enoyl-CoA hydratase: crt (ACP_2330).
  (S)-2-Methylbutanoyl-CoA <=> 2-Methylbut-2-enoyl-CoA. (S)-2-Methylbutanoyl-CoA + Acceptor <=> 2-Methylbut-2-enoyl-CoA + Reduced acceptor (R03172, EC 1.3.8.1). Catalysed by butyryl-CoA dehydrogenase: ACP_2397.
  5-Phosphoribosylamine <=> 5'-Phosphoribosylglycinamide. ATP + 5-Phosphoribosylamine + Glycine <=> ADP + Orthophosphate + 5'-Phosphoribosylglycinamide (R04144, EC 6.3.4.13). Catalysed by phosphoribosylamine---glycine ligase: purD (ACP_2025).
  5'-Phosphoribosylglycinamide <=> 5'-Phosphoribosyl-N-formylglycinamide. 10-Formyltetrahydrofolate + 5'-Phosphoribosylglycinamide <=> Tetrahydrofolate + 5'-Phosphoribosyl-N-formylglycinamide (R04325, EC 2.1.2.2). Catalysed by phosphoribosylglycinamide formyltransferase 1: purN (ACP_1375).
  5'-Phosphoribosyl-N-formylglycinamide <=> 2-(Formamido)-N1-(5'-phosphoribosyl)acetamidine. ATP + 5'-Phosphoribosyl-N-formylglycinamide + L-Glutamine + H2O <=> ADP + Orthophosphate + 2-(Formamido)-N1-(5'-phosphoribosyl)acetamidine + L-Glutamate (R04463, EC 6.3.5.3). Catalysed by phosphoribosylformylglycinamidine synthase subunit PurS: purS (ACP_1498); phosphoribosylformylglycinamidine synthase subunit PurQ / glutaminase: purQ; phosphoribosylformylglycinamidine synthase subunit PurL: purL (ACP_1391).
  2-(Formamido)-N1-(5'-phosphoribosyl)acetamidine <=> Aminoimidazole ribotide. ATP + 2-(Formamido)-N1-(5'-phosphoribosyl)acetamidine <=> ADP + Orthophosphate + Aminoimidazole ribotide (R04208, EC 6.3.3.1). Catalysed by phosphoribosylformylglycinamidine cyclo-ligase: purM (ACP_1372).
  Aminoimidazole ribotide <=> 5-Carboxyamino-1-(5-phospho-D-ribosyl)imidazole. ATP + Aminoimidazole ribotide + HCO3- <=> ADP + Orthophosphate + 5-Carboxyamino-1-(5-phospho-D-ribosyl)imidazole (R07404, EC 6.3.4.18). Catalysed by 5-(carboxyamino)imidazole ribonucleotide synthase: purK (ACP_2355).
  5-Carboxyamino-1-(5-phospho-D-ribosyl)imidazole <=> 1-(5-Phospho-D-ribosyl)-5-amino-4-imidazolecarboxylate (R07405, EC 5.4.99.18). Catalysed by 5-(carboxyamino)imidazole ribonucleotide mutase: purE (ACP_2356).
  1-(5-Phospho-D-ribosyl)-5-amino-4-imidazolecarboxylate <=> 1-(5'-Phosphoribosyl)-5-amino-4-(N-succinocarboxamide)-imidazole. ATP + 1-(5-Phospho-D-ribosyl)-5-amino-4-imidazolecarboxylate + L-Aspartate <=> ADP + Orthophosphate + 1-(5'-Phosphoribosyl)-5-amino-4-(N-succinocarboxamide)-imidazole (R04591, EC 6.3.2.6). Catalysed by phosphoribosylaminoimidazole-succinocarboxamide synthase: purC (ACP_0697).
  1-(5'-Phosphoribosyl)-5-amino-4-(N-succinocarboxamide)-imidazole <=> 1-(5'-Phosphoribosyl)-5-amino-4-imidazolecarboxamide. 1-(5'-Phosphoribosyl)-5-amino-4-(N-succinocarboxamide)-imidazole <=> Fumarate + 1-(5'-Phosphoribosyl)-5-amino-4-imidazolecarboxamide (R04559, EC 4.3.2.2). Catalysed by adenylosuccinate lyase: purB (ACP_2461).
  1-(5'-Phosphoribosyl)-5-amino-4-imidazolecarboxamide <=> 1-(5'-Phosphoribosyl)-5-formamido-4-imidazolecarboxamide. 10-Formyltetrahydrofolate + 1-(5'-Phosphoribosyl)-5-amino-4-imidazolecarboxamide <=> Tetrahydrofolate + 1-(5'-Phosphoribosyl)-5-formamido-4-imidazolecarboxamide (R04560, EC 2.1.2.3). Catalysed by phosphoribosylaminoimidazolecarboxamide formyltransferase / IMP cyclohydrolase: purH.
  2-Octaprenyl-6-methoxy-1,4-benzoquinone <=> 2-Octaprenyl-3-methyl-6-methoxy-1,4-benzoquinone. 2-Octaprenyl-6-methoxy-1,4-benzoquinone + S-Adenosyl-L-methionine <=> 2-Octaprenyl-3-methyl-6-methoxy-1,4-benzoquinone + S-Adenosyl-L-homocysteine (R04990). Catalysed by demethylmenaquinone methyltransferase / 2-methoxy-6-polyprenyl-1,4-benzoquinol methylase: ubiE.
  Diplopterol <=> Squalene. Squalene + H2O <=> Diplopterol (R07323, EC 4.2.1.129). Catalysed by squalene-hopene/tetraprenyl-beta-curcumene cyclase: shc (ACP_3329).
  UDP-glucose <=> D-Glucose 1-phosphate. UTP + D-Glucose 1-phosphate <=> Diphosphate + UDP-glucose (R00289, EC 2.7.7.9). Catalysed by UTP--glucose-1-phosphate uridylyltransferase: galU (ACP_2079).
  D-Fructose <=> D-Fructose 6-phosphate. ATP + D-Fructose <=> ADP + D-Fructose 6-phosphate (R00760, EC 2.7.1.4). Catalysed by fructokinase: cscK (ACP_0021), ACP_3076.
  Sucrose <=> D-Fructose. Sucrose + H2O <=> D-Fructose + D-Glucose (R00801, EC 3.2.1.20, 3.2.1.26). Catalysed by alpha-glucosidase: ACP_2410, ACP_2515; beta-fructofuranosidase: ACP_0024.
  UDP-glucose <=> alpha,alpha'-Trehalose 6-phosphate. UDP-glucose + alpha-D-Glucose 6-phosphate <=> UDP + alpha,alpha'-Trehalose 6-phosphate (R02737, EC 2.4.1.15). Catalysed by trehalose 6-phosphate synthase/phosphatase: otsA (ACP_2972).
  alpha,alpha'-Trehalose 6-phosphate <=> alpha,alpha-Trehalose. alpha,alpha'-Trehalose 6-phosphate + H2O <=> alpha,alpha-Trehalose + Orthophosphate (R02778, EC 3.1.3.12). Catalysed by trehalose 6-phosphate phosphatase: otsB (ACP_2971); trehalose 6-phosphate synthase/phosphatase: otsA.
  Links UDP-glucose and UDP-6-sulfoquinovose. UDP-glucose + Sulfite <=> UDP-6-sulfoquinovose + H2O (R05775, EC 3.13.1.1). Catalysed by UDP-sulfoquinovose synthase: ACP_1361.
  (S)-3-Methyl-2-oxopentanoic acid + Enzyme N6-(lipoyl)lysine <=> [Dihydrolipoyllysine-residue (2-methylpropanoyl)transferase] S-(2-methylbutanoyl)dihydrolipoyllysine + CO2 (R04225, EC 1.2.4.4). Catalysed by 2-oxoisovalerate dehydrogenase E1 component: ACP_3156.
  Prephytoene diphosphate <=> all-trans-Phytoene + Diphosphate (R07270, EC 2.5.1.32). Catalysed by 15-cis-phytoene synthase: ACP_0813.
  Enzyme N6-(dihydrolipoyl)lysine + NAD+ <=> Enzyme N6-(lipoyl)lysine + NADH + H+ (R07618, EC 1.8.1.4). Catalysed by dihydrolipoyl dehydrogenase: lpdA.

[Other genes on the map]
  plsX (ACP_1925): fatty acid/phospholipid synthesis protein PlsX [K03621; EC 2.3.1.274]
  ACP_1745: hydrolase, carbon-nitrogen family [K12251; EC 3.5.1.53]
  ACP_2236: FG-GAP repeat protein [K21162]

[Modules complete in this genome]
  Valine/isoleucine biosynthesis, pyruvate => valine / 2-oxobutanoate => isoleucine (M00019)
  Cysteine biosynthesis, serine => cysteine (M00021)
  Shikimate pathway, phosphoenolpyruvate + erythrose-4P => chorismate (M00022)
  Threonine biosynthesis, aspartate => homoserine => threonine (M00018)
  Lycopene biosynthesis, geranylgeranyl-PP => lycopene (M00097)
  Leucine biosynthesis, 2-oxoisovalerate => 2-oxoisocaproate (M00432)
  dTDP-L-Rha biosynthesis, Glc-1P => dTDP-L-Rha (M00793)
